purine metabolism (elixir2026-project22/automatic_layout_following_our_rules): EC 3.1.3.2 acid phosphatase
Organism: an organism or community that the file does not name
3 reactions.

1. BR22769 (rx_0b67f0c415), EC 2.4.2.12, 2.4.99.26, 2.7.4.3, 3.1.11.5, 3.1.15.1, 3.1.3.1, 3.1.3.10, 3.1.3.2, 3.1.3.25, 3.1.3.26, 3.1.3.41, 3.1.3.48, 3.1.3.49, 3.1.3.5, 3.1.3.8, 3.1.4.12, 3.1.4.16, 3.1.4.37, 3.4.21.53, 3.4.24.56, 3.4.25.2, 3.6.1.1, 3.6.1.10, 3.6.1.15, 3.6.1.25, 3.6.1.28, 3.6.1.42, 3.6.1.45, 3.6.1.5, 3.6.1.6, 3.6.1.9, 3.6.4.10, 3.6.4.6, 3.6.4.7, 3.6.5.3, 3.6.5.4, 3.6.5.5, 3.6.5.6, 5.6.1.1, 5.6.1.10, 5.6.1.5, 5.6.2.2, 5.6.2.3, 5.6.2.4, 5.6.2.5, 5.6.2.6, 5.6.2.7, 6.3.2.6, 7.1.2.1, 7.1.2.2, 7.2.2.1, 7.2.2.10, 7.2.2.13, 7.2.2.6, 7.3.2.7, 7.4.2.10, 7.4.2.3, 7.4.2.4, 7.4.2.5, 7.4.2.8, 7.5.2.1, 7.6.2.1, 7.6.2.2, 7.6.2.9
   H2O + ATP <-> phosphate + ADP  (default)

2. BS401104 (rx_468525e224), EC 3.1.3.1, 3.1.3.104, 3.1.3.2, 3.1.3.25, 3.1.3.5, 3.1.3.6, 3.1.3.89, 3.6.1.11
   H2O + GMP <-> phosphate + guanosine  (default)

3. BS399878 (rx_a112eaafaa), EC 3.1.3.1, 3.1.3.10, 3.1.3.102, 3.1.3.104, 3.1.3.2, 3.1.3.26, 3.1.3.5, 3.1.3.6, 3.1.3.8, 3.1.3.89, 3.1.3.99, 3.6.1.11, 3.6.1.22, 3.6.1.45, 3.6.1.5, 3.6.1.9, 5.6.1.7
   H2O + AMP <-> phosphate + adenosine  (default)